One subsystem of AGORA2 Escherichia coli P0299438 3, a genome-scale metabolic model of Escherichia coli P0299438 3, version 2.01: 6 reactions and 4 genes.

1. L-ascorbate 6-phosphate lactonase, EC 3.1.1.-
   L-ascorbate-6-phosphate + H2O -> 3-keto-L-gulonate-6-phosphate + H+  (cytosol)
   Genes: ECP02994383_RS09670

2. galactarate dehydratase, EC 4.2.1.42
   D-Galactarate -> 5-Dehydro-4-deoxy-D-glucarate + H2O  (cytosol)
   Genes: ECP02994383_RS17985

3. 5-dehydro-4-deoxyglucarate aldolase, EC 4.1.2.20
   5-Dehydro-4-deoxy-D-glucarate -> 2-Hydroxy-3-oxopropanoate + Pyruvate  (cytosol)
   Genes: ECP02994383_RS17975

4. 2-dehydro-3-deoxyglucarate aldolase (EC 4.1.2.20)
   2-Hydroxy-3-oxopropanoate + Pyruvate <-> 2-Dehydro-3-deoxy-D-glucarate  (cytosol)
   Genes: ECP02994383_RS17975

5. glucarate dehydratase, EC 4.2.1.40
   D-glucarate(2-) -> 5-Dehydro-4-deoxy-D-glucarate + H2O  (cytosol)
   Genes: ECP02994383_RS15705

6. D-glucarate hydro-lyase, EC 4.2.1.40
   D-glucarate(2-) -> 2-Dehydro-3-deoxy-D-glucarate + H2O  (cytosol)
   Genes: ECP02994383_RS15705

Subsystem: Ascorbate and aldarate metabolism